Reactions with no subsystem in Arabidopsis thaliana (part 1 of 2)
Subsystem of Model Exported from COBRA Toolbox (emilpaulitz/PCM), a genome-scale metabolic model of Arabidopsis thaliana. It holds 121 reactions and 327 genes.

1. glutathione:NAD+ oxidoreductase, EC 1.8.1.7
   NAD+ + 2 Glutathione <-> NADH + H+, proton + Glutathione disulfide  (chloroplast)
   Genes: GR [AT3G54660] or lcl_NC_003074.8_prot_NP_191026.1_7773

2. GTP:pyruvate 2-O-phosphotransferase, EC 2.7.1.40
   Guanosine diphosphate + Phosphoenolpyruvate + H+, proton -> Pyruvate + Guanosine triphosphate  (chloroplast)
   Genes: (lcl_NC_003070.9_prot_NP_564402.1_5868 and lcl_NC_003074.8_prot_NP_566720.1_4280) or (lcl_NC_003074.8_prot_NP_566720.1_4280 and lcl_NC_003076.8_prot_NP_200104.1_8164)

3. pyruvate:[dihydrolipoyllysine-residue acetyltransferase]-lipoyllysine 2-oxidoreductase (decarboxylating, acceptor-acetylating), EC 1.2.4.1
   Pyruvate + H+, proton + Enzyme N6-(lipoyl)lysine -> CO2, carbon dioxide + (R)-N6-(S8-acetyldihydrolipoyl)-L-lysine residue  (chloroplast)
   Genes: PDH-E1 ALPHA [AT1G01090] or PDH-E1 BETA [AT1G30120] or AT2G34590 or lcl_NC_003070.9_prot_NP_171617.1_27 or lcl_NC_003070.9_prot_NP_174304.1_5446 or lcl_NC_003071.7_prot_NP_181006.1_4947

4. 2-Acetolactate pyruvate-lyase (carboxylating), EC 2.2.1.6
   ThPP, Thiamine pyrophosphate + 2-Acetolactate <-> Pyruvate + 2-(alpha-Hydroxyethyl)thiamine diphosphate  (chloroplast)
   Genes: CSR1 [AT3G48560] or lcl_NC_003074.8_prot_NP_190425.1_6672

5. D-alanine:2-oxoglutarate aminotransferase, EC 2.6.1.21
   alpha-Ketoglutarate, 2-Oxoglutarate + H+, proton + D-Alanine <-> Pyruvate + D-Glutamate  (chloroplast)
   Genes: ADCL [AT5G57850] or lcl_NC_003076.8_prot_NP_001330897.1_9077 or lcl_NC_003076.8_prot_NP_200593.2_9076
   Note: Imported from aragem model, gpr from Uniprot

6. (S)-2-Aceto-2-hydroxybutanoate pyruvate-lyase (carboxylating), EC 2.2.1.6
   H+, proton + 2-Oxobutanoate + 2-(alpha-Hydroxyethyl)thiamine diphosphate <-> ThPP, Thiamine pyrophosphate + (S)-2-Aceto-2-hydroxybutanoate  (chloroplast)
   Genes: CSR1 [AT3G48560] or lcl_NC_003074.8_prot_NP_190425.1_6672

7. CTP:pyruvate 2-O-phosphotransferase, EC 2.7.1.40
   Phosphoenolpyruvate + H+, proton + CDP -> Pyruvate + Cytidine triphosphate  (chloroplast)
   Genes: (lcl_NC_003070.9_prot_NP_564402.1_5868 and lcl_NC_003074.8_prot_NP_566720.1_4280) or (lcl_NC_003074.8_prot_NP_566720.1_4280 and lcl_NC_003076.8_prot_NP_200104.1_8164)

8. CTP:D-fructose-6-phosphate 1-phosphotransferase, EC 2.7.1.11
   Cytidine triphosphate + H+, proton + D-Fructose 6-phosphate -> CDP + Fructose 1,6-bisphosphate  (chloroplast)
   Genes: PFK5 [AT2G22480] or PFK4 [AT5G61580] or lcl_NC_003071.7_prot_NP_850025.1_2612 or lcl_NC_003076.8_prot_NP_001032120.1_9798 or lcl_NC_003076.8_prot_NP_200966.2_9797

9. UTP:pyruvate 2-O-phosphotransferase, EC 2.7.1.40
   Uridine diphosphate + Phosphoenolpyruvate + H+, proton -> Pyruvate + Uridine triphosphate  (chloroplast)
   Genes: (lcl_NC_003070.9_prot_NP_564402.1_5868 and lcl_NC_003074.8_prot_NP_566720.1_4280) or (lcl_NC_003074.8_prot_NP_566720.1_4280 and lcl_NC_003076.8_prot_NP_200104.1_8164)

10. UTP:D-fructose-6-phosphate 1-phosphotransferase, EC 2.7.1.11
   Uridine triphosphate + H+, proton + D-Fructose 6-phosphate -> Uridine diphosphate + Fructose 1,6-bisphosphate  (chloroplast)
   Genes: PFK5 [AT2G22480] or PFK4 [AT5G61580] or lcl_NC_003071.7_prot_NP_850025.1_2612 or lcl_NC_003076.8_prot_NP_001032120.1_9798 or lcl_NC_003076.8_prot_NP_200966.2_9797

11. ITP:pyruvate 2-O-phosphotransferase, EC 2.7.1.40
   Phosphoenolpyruvate + 2 H+, proton + IDP -> Pyruvate + ITP  (chloroplast)
   Genes: (lcl_NC_003070.9_prot_NP_564402.1_5868 and lcl_NC_003074.8_prot_NP_566720.1_4280) or (lcl_NC_003074.8_prot_NP_566720.1_4280 and lcl_NC_003076.8_prot_NP_200104.1_8164)

12. ITP:D-glucose 6-phosphotransferase, EC 2.7.1.1
   Glucose + ITP -> D-Glucose 6-phosphate + IDP  (chloroplast)
   Genes: HXK3 [AT1G47840]

13. ITP:D-fructose-6-phosphate 1-phosphotransferase, EC 2.7.1.11
   ITP + D-Fructose 6-phosphate -> IDP + Fructose 1,6-bisphosphate  (chloroplast)
   Genes: PFK5 [AT2G22480] or PFK4 [AT5G61580] or lcl_NC_003071.7_prot_NP_850025.1_2612 or lcl_NC_003076.8_prot_NP_001032120.1_9798 or lcl_NC_003076.8_prot_NP_200966.2_9797

14. dATP:pyruvate 2-O-phosphotransferase, EC 2.7.1.40
   Phosphoenolpyruvate + H+, proton + dADP -> Pyruvate + dATP  (chloroplast)
   Genes: (lcl_NC_003070.9_prot_NP_564402.1_5868 and lcl_NC_003074.8_prot_NP_566720.1_4280) or (lcl_NC_003074.8_prot_NP_566720.1_4280 and lcl_NC_003076.8_prot_NP_200104.1_8164)

15. dATP:D-glucose 6-phosphotransferase, EC 2.7.1.1
   Glucose + H+, proton + dATP -> D-Glucose 6-phosphate + dADP  (chloroplast)
   Genes: HXK3 [AT1G47840]

16. dATP:D-glucosamine 6-phosphotransferase, EC 2.7.1.1
   H+, proton + dATP + D-Glucosamine -> dADP + D-Glucosamine 6-phosphate  (chloroplast)
   Genes: HXK3 [AT1G47840]

17. 5,10-Methenyltetrahydrofolate 5-hydrolase (decyclizing), EC 3.5.4.9
   H2O, water + 5,10-Methenyltetrahydrofolate <-> H+, proton + 10-Formyltetrahydrofolate  (chloroplast)
   Genes: AT4G00600 or EMB3127 [AT4G00620] or lcl_NC_003075.7_prot_NP_191969.1_129

18. beta-D-Glucose 6-phosphate ketol-isomerase, EC 5.3.1.9
   2 H+, proton + beta-D-glucose 6-phosphate <-> D-Fructose 6-phosphate  (chloroplast)
   Genes: PGI1 [AT4G24620] or lcl_NC_003075.7_prot_NP_001078444.1_4396 or lcl_NC_003075.7_prot_NP_194193.2_4395

19. L-glutamate:ferredoxin oxidoreductase (deaminating), EC 1.4.7.1
   Ammonia + alpha-Ketoglutarate, 2-Oxoglutarate + 2 H+, proton + 2 Reduced ferredoxin -> H2O, water + Glutamate + 2 Oxidized ferredoxin  (chloroplast)
   Genes: GLU2 [AT2G41220] or GLU1 [AT5G04140] or GLT1 [AT5G53460] or lcl_NC_003071.7_prot_NP_181655.1_6232 or lcl_NC_003076.8_prot_NP_001190529.1_8283 or lcl_NC_003076.8_prot_NP_001190530.1_8284 or lcl_NC_003076.8_prot_NP_200158.2_8282 or lcl_NC_003076.8_prot_NP_568134.1_584 or lcl_NC_003076.8_prot_NP_850763.1_583

20. L-histidinol:NAD+ oxidoreductase, EC 1.1.1.23
   H2O, water + 2 NAD+ + L-histidinol -> 2 NADH + 2 H+, proton + L-Histidine  (chloroplast)
   Genes: lcl_NC_003076.8_prot_NP_568981.2_10233 or lcl_NC_003076.8_prot_NP_851260.1_10234
   Note: Imported from aragem model, gpr from Uniprot

21. tRNA (N6-dimethylallyladenosine):sulfur-donor,S-adenosyl-L-methionine C2-methylthiotransferase, EC 2.8.4.3
   NADPH + 2 S-Adenosylmethionine + tRNA containing 6-isopentenyladenosine + Sulfur donor <-> NADP+ + Adenosylhomocysteine + L-Methionine + H+, proton + 5'-Deoxyadenosine + 2-Methylthio-N6-dimethylallyladenine in tRNA  (chloroplast)
   Genes: AT4G36390 or lcl_NC_003075.7_prot_NP_195357.2_6763

22. R10646, EC 2.8.4.3
   NADPH + S-Adenosylmethionine + tRNA containing 6-isopentenyladenosine + Sulfur donor <-> NADP+ + L-Methionine + 5'-Deoxyadenosine + 2-Thio-N6-dimethylallyladenine in tRNA  (chloroplast)
   Genes: AT4G36390 or lcl_NC_003075.7_prot_NP_195357.2_6763

23. L-methionine:thioredoxin-disulfide S-oxidoreductase, EC 1.8.4.11
   H2O, water + L-Methionine + Thioredoxin disulfide <-> Thioredoxin + L-Methionine (S)-S-oxide  (chloroplast)
   Genes: PMSR4 [AT4G25130] or lcl_NC_003075.7_prot_NP_194243.1_4508

24. O3-acetyl-L-serine:thiosulfate 2-amino-2-carboxyethyltransferase (reducing, L-cysteine-forming);, EC 2.5.1.47
   O-Acetyl-L-serine + Thiosulfate + Thioredoxin <-> Acetate + 2 H+, proton + Sulfite + Cysteine + Thioredoxin disulfide  (chloroplast)
   Genes: OASB [AT2G43750] or CS26 [AT3G03630] or lcl_NC_003071.7_prot_NP_001189745.1_6748 or lcl_NC_003071.7_prot_NP_181903.1_6747

25. R10647, EC 2.8.4.3
   S-Adenosylmethionine + 2-Thio-N6-dimethylallyladenine in tRNA <-> Adenosylhomocysteine + H+, proton + 2-Methylthio-N6-dimethylallyladenine in tRNA  (chloroplast)
   Genes: AT4G36390 or lcl_NC_003075.7_prot_NP_195357.2_6763

26. ATP:HCO3- phosphotransferase, EC 6.3.5.5
   Adenosine 5-triphosphate + 2 H+, proton + Bicarbonate -> Adenosine 5-diphosphate + Carboxyphosphate  (chloroplast)
   Genes: CARA [AT3G27740] or lcl_NC_003070.9_prot_NP_564338.1_5413 or lcl_NC_003074.8_prot_NP_001078218.1_5213 or lcl_NC_003074.8_prot_NP_566824.1_5214

27. ADP-glucose:D-fructose 2-alpha-D-glucosyltransferase, EC 2.4.1.13
   Adenosine 5-diphosphate + H+, proton + Sucrose -> ADP-Glucose + D-Fructose  (chloroplast)
   Genes: lcl_NC_003076.8_prot_NP_001331822.1_7502 or lcl_NC_003076.8_prot_NP_001331823.1_7501 or lcl_NC_003076.8_prot_NP_199730.1_7500
   Note: Evidence and GPR from Uniprot or BRENDA

28. ATP:D-fructose 6-phosphotransferase, EC 2.7.1.1, 2.7.1.4
   Adenosine 5-triphosphate + H+, proton + D-Fructose -> Adenosine 5-diphosphate + D-Fructose 6-phosphate  (chloroplast)
   Genes: HXK3 [AT1G47840] or AT1G66430 or lcl_NC_003070.9_prot_NP_564875.2_9966
   Note: Imported from aragem model, gpr from Uniprot

29. ADP:D-ribose-5-phosphate adenylyltransferase, EC 2.7.7.35
   Adenosine 5-diphosphate + 3 H+, proton + D-Ribose 5-phosphate -> Orthophosphate + ADP-ribose  (chloroplast)
   Genes: unknown gene
   Note: Evidence and GPR from Uniprot or BRENDA

30. ADP aminohydrolase, EC 3.5.4.17, 3.5.4.7
   H2O, water + Adenosine 5-diphosphate + 4 H+, proton -> Ammonia + IDP  (chloroplast)
   Genes: Potri.006G102000 or Potri.016G119300
   Note: Evidence and GPR from Uniprot or BRENDA

31. R10949, EC 6.3.5.5
   Ammonia + Carboxyphosphate -> Orthophosphate + 3 H+, proton + Carbamate  (chloroplast)
   Genes: CARA [AT3G27740] or lcl_NC_003070.9_prot_NP_564338.1_5413 or lcl_NC_003074.8_prot_NP_001078218.1_5213 or lcl_NC_003074.8_prot_NP_566824.1_5214

32. adomet-dependent methyltransferase, EC 2.1.1.-
   S-Adenosylmethionine + Tetrahydropteroyltri-L-glutamate <-> Adenosylhomocysteine + H+, proton + 5-Methyltetrahydropteroyltri-L-glutamate  (chloroplast)
   Note: see doi.org/10.1074/jbc.M313250200

33. Dihydrolipoamide:NAD+ oxidoreductase, EC 1.8.1.4
   NAD+ + Dihydrolipoamide <-> NADH + H+, proton + Lipoamide  (chloroplast)
   Genes: (lcl_NC_003070.9_prot_NP_001322047.1_6858 or lcl_NC_003070.9_prot_NP_001322048.1_6859 or lcl_NC_003070.9_prot_NP_001322049.1_6857 or lcl_NC_003070.9_prot_NP_175237.1_6860 or lcl_NC_003070.9_prot_NP_849782.1_6861 or lcl_NC_003074.8_prot_NP_566570.3_3216 or lcl_NC_003074.8_prot_NP_851005.1_3215) and (lcl_NC_003070.9_prot_NP_174525.1_5871 or lcl_NC_003071.7_prot_NP_181080.1_5080) and (lcl_NC_003071.7_prot_NP_180178.1_3303 or lcl_NC_003075.7_prot_NP_001119106.1_6079 or lcl_NC_003075.7_prot_NP_195027.1_6078) and (lcl_NC_003070.9_prot_NP_001318983.1_2291 or lcl_NC_003070.9_prot_NP_172650.1_2292 or lcl_NC_003070.9_prot_NP_849646.1_2293)

34. dGTP:pyruvate 2-O-phosphotransferase, EC 2.7.1.40
   Phosphoenolpyruvate + 2 H+, proton + dGDP -> Pyruvate + dGTP  (chloroplast)
   Genes: (lcl_NC_003070.9_prot_NP_564402.1_5868 and lcl_NC_003074.8_prot_NP_566720.1_4280) or (lcl_NC_003074.8_prot_NP_566720.1_4280 and lcl_NC_003076.8_prot_NP_200104.1_8164)

35. D-O-Phosphoserine phosphohydrolase, EC 3.1.3.3
   H2O, water + O-Phospho-D-serine <-> Orthophosphate + 2 H+, proton + D-Serine  (chloroplast)
   Genes: PSP [AT1G18640] or lcl_NC_003070.9_prot_NP_001320464.1_3544 or lcl_NC_003070.9_prot_NP_973858.1_3543

36. ATP:adenylylsulfate 3'-phosphotransferase, EC 2.7.1.25
   Adenosine 5-triphosphate + H+, proton + Adenylyl selenate -> Adenosine 5-diphosphate + 3'-Phosphoadenylyl selenate  (chloroplast)
   Genes: APK [AT2G14750] or lcl_NC_003071.7_prot_NP_179082.1_1301 or lcl_NC_003075.7_prot_NP_195704.1_7395 or lcl_NC_003076.8_prot_NP_001331607.1_10979 or lcl_NC_003076.8_prot_NP_001331608.1_10978 or lcl_NC_003076.8_prot_NP_569050.1_10977
   Note: Imported from aragem model, gpr from Uniprot

37. rxn11637
   NADPH + 3'-Phosphoadenylyl selenate -> NADP+ + H+, proton + Selenite + Adenosine 3',5'-bisphosphate  (chloroplast)
   Genes: unknown gene
   Note: Evidence and GPR from Uniprot or BRENDA

38. Formyl-L-methionyl peptide amidohydrolase, EC 3.5.1.88
   H2O, water + Formyl-L-methionyl peptide <-> Formate + H+, proton + Methionyl peptide  (chloroplast)
   Genes: PDF1B [AT5G14660] or lcl_NC_003070.9_prot_NP_563974.1_2943 or lcl_NC_003076.8_prot_NP_001332718.1_2476 or lcl_NC_003076.8_prot_NP_196970.1_2477 or lcl_NC_003076.8_prot_NP_850821.1_2478

39. ATP:5-fluorouridine 5'-phosphotransferase, EC 2.7.1.48
   Adenosine 5-triphosphate + H+, proton + 5-Fluorouridine -> Adenosine 5-diphosphate + 5-Fluorouridine monophosphate  (chloroplast)
   Genes: lcl_NC_003074.8_prot_NP_189355.1_5085 or lcl_NC_003076.8_prot_NP_198903.1_5908
   Note: Imported from aragem model, gpr from Uniprot

40. 4-glutathionyl cyclophosphamide hydrolase, EC 2.5.1.18
   Glutathione + H+, proton + Aldophosphamide -> H2O, water + 4-Glutathionyl cyclophosphamide  (chloroplast)
   Genes: GSTF8 [AT2G47730] or GSTL2 [AT3G55040] or lcl_NC_003071.7_prot_NP_001323480.1_7504 or lcl_NC_003071.7_prot_NP_850479.1_7505 or lcl_NC_003074.8_prot_NP_191064.1_7865 or lcl_NC_003076.8_prot_NP_568336.1_2843
   Note: Imported from aragem model, gpr from Uniprot

41. 2-propyn-1-al:NAD+ oxidoreductase, EC 1.2.1.3
   H2O, water + NAD+ + 2-Propynal -> NADH + H+, proton + Propynoate  (chloroplast)
   Genes: lcl_NC_003075.7_prot_NP_001329319.1_6329 or lcl_NC_003075.7_prot_NP_001329320.1_6328 or lcl_NC_003075.7_prot_NP_567962.1_6326 or lcl_NC_003075.7_prot_NP_974679.1_6327
   Note: Imported from aragem model, gpr from Uniprot

42. NADPH:oxidized-thioredoxin oxidoreductase, EC 1.8.1.9
   NADPH + H+, proton + Thioredoxin disulfide -> NADP+ + Thioredoxin  (chloroplast)
   Genes: NTRC [AT2G41680] or lcl_NC_003071.7_prot_NP_565954.1_6330

43. R12690, EC 2.8.1.2
   [Protein]-S-sulfanyl-L-cysteine + Thioredoxin -> H+, proton + Hydrosulfide + [Protein]-L-cysteine + Thioredoxin disulfide  (chloroplast)
   Genes: MST1 [AT1G79230]
   Note: Evidence and GPR from Uniprot or BRENDA

44. protein N6-(dihydrolipoyl)lysine:NAD+ oxidoreductase, EC 1.8.1.4
   NAD+ + [Protein]-N6-[(R)-dihydrolipoyl]-L-lysine <-> NADH + H+, proton + Protein N6-(lipoyl)lysine  (chloroplast)
   Genes: (lcl_NC_003070.9_prot_NP_001322047.1_6858 or lcl_NC_003070.9_prot_NP_001322048.1_6859 or lcl_NC_003070.9_prot_NP_001322049.1_6857 or lcl_NC_003070.9_prot_NP_175237.1_6860 or lcl_NC_003070.9_prot_NP_849782.1_6861 or lcl_NC_003074.8_prot_NP_566570.3_3216 or lcl_NC_003074.8_prot_NP_851005.1_3215) and (lcl_NC_003070.9_prot_NP_174525.1_5871 or lcl_NC_003071.7_prot_NP_181080.1_5080) and (lcl_NC_003071.7_prot_NP_180178.1_3303 or lcl_NC_003075.7_prot_NP_001119106.1_6079 or lcl_NC_003075.7_prot_NP_195027.1_6078) and (lcl_NC_003070.9_prot_NP_001318983.1_2291 or lcl_NC_003070.9_prot_NP_172650.1_2292 or lcl_NC_003070.9_prot_NP_849646.1_2293)

45. R11227, EC 1.14.15.17
   O2, oxygen + 2 H+, proton + 2 Reduced ferredoxin + Pheophorbide a -> H2O, water + 2 Oxidized ferredoxin + Epoxypheophorbide a  (chloroplast)
   Genes: lcl_NC_003074.8_prot_NP_190074.1_6035
   Note: Imported from aragem model, gpr from Uniprot

46. rxn03005, EC 2.1.2.2
   H2O, water + 5,10-Methenyltetrahydrofolate + 5-phosphoribosylglycineamide -> 2 H+, proton + 5,6,7,8-Tetrahydrofolate + 5-phosphoribosyl-formylglycinamide  (chloroplast)
   Genes: AT1G31220 or lcl_NC_003070.9_prot_NP_174407.1_5656
   Note: Imported from aragem model, gpr from Uniprot

47. ferredoxin:thioredoxin disulfide oxidoreductase, EC 1.8.7.2
   2 H+, proton + 2 Reduced ferredoxin + Thioredoxin disulfide -> 2 Oxidized ferredoxin + Thioredoxin  (chloroplast)
   Genes: AT2G04700 or lcl_NC_003071.7_prot_NP_001323777.1_667 or lcl_NC_003071.7_prot_NP_001323778.1_665 or lcl_NC_003071.7_prot_NP_178547.1_666

48. magnesium-protoporphyrin-IX 13-monomethyl ester,NADPH:oxygen oxidoreductase (hydroxylating), EC 1.14.13.81
   3 NADPH + 3 O2, oxygen + 2 H+, proton + Magnesium protoporphyrin monomethyl ester -> 5 H2O, water + 3 NADP+ + Divinylprotochlorophyllide  (chloroplast)
   Genes: CRD1 [AT3G56940] or lcl_NC_003074.8_prot_NP_001190112.1_8231 or lcl_NC_003074.8_prot_NP_191253.1_8230
   Note: Imported from aragem model, gpr from Uniprot

49. glutathione: 5-HPETE oxidoreductase, EC 1.11.1.12
   2 Glutathione + 5(S)-HPETE <-> H2O, water + Glutathione disulfide + 5(S)-HETE  (chloroplast)
   Genes: GPX1 [AT2G25080] or GPX7 [AT4G31870] or lcl_NC_003071.7_prot_NP_180080.1_3104

50. glutathione: 15-HPETE oxidoreductase, EC 1.11.1.12
   2 Glutathione + 15(S)-HPETE <-> H2O, water + Glutathione disulfide + (15S)-15-Hydroxy-5,8,11-cis-13-trans-eicosatetraenoate  (chloroplast)
   Genes: GPX1 [AT2G25080] or GPX7 [AT4G31870] or lcl_NC_003071.7_prot_NP_180080.1_3104

51. sucrose alpha-glucohydrolase, EC 3.2.1.20, 3.2.1.26, 3.2.1.48
   H2O, water + Sucrose -> alpha-D-Glucose + beta-D-Fructose  (chloroplast)
   Genes: A/N-InvA [AT1G56560] or INVH [AT3G05820] or HGL1 [AT3G23640] or INV-E [AT5G22510] or lcl_NC_003076.8_prot_NP_001332722.1_3792 or lcl_NC_003076.8_prot_NP_197643.1_3793
   Note: Imported from aragem model, gpr from Uniprot

52. NADH phosphohydrolase, EC 3.6.1.22
   H2O, water + NADH -> Adenosine 5-monophosphate + NMNH  (chloroplast)
   Genes: NUDX19 [AT5G20070] or lcl_NC_003076.8_prot_NP_197507.1_3456
   Note: Imported from aragem model, gpr from Uniprot

53. glycerol-1-phosphate phosphohydrolase, EC 3.1.3.21
   H2O, water + DL-Glycerol 1-phosphate -> Orthophosphate + 2 H+, proton + Glycerol  (chloroplast)
   Genes: GPP1 [AT4G25840]
   Note: Imported from aragem model, gpr from Uniprot

54. octanoyl-[acp]:protein N6-octanoyltransferase, EC 2.3.1.181
   [FA0706] 8:0-acp [Octanoyl-(acyl-carrier-protein)] + [Lipoyl-carrier protein]-L-lysine <-> H+, proton + holo-[acyl-carrier-protein] + [Protein]-N6-(octanoyl)-L-lysine  (chloroplast)
   Genes: lcl_NC_003070.9_prot_NP_001185164.1_6800 or lcl_NC_003075.7_prot_NP_567866.1_5648

55. ATP:D-glucosamine 6-phosphotransferase, EC 2.7.1.1
   Adenosine 5-triphosphate + H+, proton + D-Glucosamine -> Adenosine 5-diphosphate + D-Glucosamine 6-phosphate  (chloroplast)
   Genes: HXK3 [AT1G47840]

56. NADH:quinone oxidoreductase, EC 1.6.5.2, 1.6.5.9
   NADH + H+, proton + Quinone -> NAD+ + Hydroquinone  (chloroplast)
   Genes: NDC1 [AT5G08740]
   Note: Evidence and GPR from Uniprot or BRENDA

57. 2-Carboxy-D-arabinitol-1-phosphate 1-phosphohydrolase, EC 3.1.3.63
   H2O, water + 2-Carboxy-D-arabinitol 1-phosphate <-> Orthophosphate + 2 H+, proton + 2-Carboxy-D-arabinitol  (chloroplast)
   Genes: AT5G22620 or lcl_NC_003076.8_prot_NP_001154730.1_3817 or lcl_NC_003076.8_prot_NP_001190366.1_3813 or lcl_NC_003076.8_prot_NP_001330512.1_3812 or lcl_NC_003076.8_prot_NP_001330513.1_3815 or lcl_NC_003076.8_prot_NP_001330514.1_3814 or lcl_NC_003076.8_prot_NP_197654.1_3816

58. 5,6-dihydro-5-fluorouracil:NADP+ 5-oxidoreductase, EC 1.3.1.2
   NADPH + H+, proton + 5-FU <-> NADP+ + 5,6-Dihydro-5-fluorouracil  (chloroplast)
   Genes: PYD1 [AT3G17810] or lcl_NC_003074.8_prot_NP_188408.1_3328

59. 4-hydroxy-2,5-dimethylfuran-3(2H)-one:NADP+ oxidoreductase, EC 1.3.1.105
   NADP+ + 4-Hydroxy-2,5-dimethylfuran-3(2H)-one <-> NADPH + H+, proton + 4-Hydroxy-5-methyl-2-methylenefuran-3(2H)-one  (chloroplast)
   Genes: AOR [AT1G23740]

60. phenethylamine:oxygen oxidoreductase (deaminating), EC 1.4.3.21, 1.4.3.4
   H2O, water + O2, oxygen + H+, proton + Phenethylamine -> Ammonia + Hydrogen peroxide + Phenylacetaldehyde  (chloroplast)
   Genes: lcl_NC_000932.1_prot_NP_051067.1_30
   Note: Evidence and GPR from Uniprot or BRENDA

61. N,N-dimethylaniline,NADPH:oxygen oxidoreductase (N-oxide-forming), EC 1.14.13.8
   NADPH + O2, oxygen + H+, proton + N,N-Dimethylaniline -> H2O, water + NADP+ + N,N-Dimethylaniline N-oxide  (chloroplast)
   Genes: lcl_NC_003074.8_prot_NP_001078165.1_3167 or lcl_NC_003074.8_prot_NP_566562.1_3168 or lcl_NC_003075.7_prot_NP_567487.5_2651
   Note: Evidence and GPR from Uniprot or BRENDA

62. phosphatidylcholine 1-acylhydrolase, EC 3.1.1.32
   H2O, water + Phosphatidylcholine -> Carboxylate + 2-Acyl-sn-glycero-3-phosphocholine  (chloroplast)
   Genes: lcl_NC_003070.9_prot_NP_563660.1_339 or lcl_NC_003070.9_prot_NP_563748.1_996 or lcl_NC_003071.7_prot_NP_001324613.1_6930 or lcl_NC_003071.7_prot_NP_182008.1_6931 or lcl_NC_003074.8_prot_NP_001327423.1_9129 or lcl_NC_003074.8_prot_NP_001327424.1_9128 or lcl_NC_003074.8_prot_NP_191727.2_9130 or lcl_NC_003074.8_prot_NP_567131.1_9288
   Note: Evidence and GPR from Uniprot or BRENDA

63. glycerophosphodiester glycerophosphohydrolase, EC 3.1.4.46
   H2O, water + Glycerophosphodiester -> 2 H+, proton + sn-Glycerol 3-phosphate + Alcohol  (chloroplast)
   Genes: lcl_NC_003074.8_prot_NP_566159.1_226
   Note: Evidence and GPR from Uniprot or BRENDA

64. 3-methylbutanol:NAD(P) oxidoreductase, EC 1.1.1.265
   NAD+ + 3-Methylbutanol <-> NADH + H+, proton + 3-Methylbutanal  (chloroplast)
   Genes: lcl_NC_003070.9_prot_NP_564216.1_4588
   Note: Evidence and GPR from Uniprot or BRENDA

65. diamine oxidase, EC 1.4.3.21
   H2O, water + O2, oxygen + H+, proton + Cadaverine -> Ammonia + Hydrogen peroxide + 5-Aminopentanal  (chloroplast)
   Genes: lcl_NC_000932.1_prot_NP_051067.1_30
   Note: Evidence and GPR from Uniprot or BRENDA

66. phenylpyruvate:oxygen oxidoreductase (hydroxylating,decarboxylating), EC 1.13.11.27
   O2, oxygen + H+, proton + Phenylpyruvate -> CO2, carbon dioxide + 2-Hydroxyphenylacetate  (chloroplast)
   Genes: GRMZM2G081268_T02.CDS or GRMZM2G081268_T01.CDS or GRMZM2G076006_T02.CDS or GRMZM2G081268_T03.CDS or GRMZM2G076006_T01.CDS or GRMZM2G076006_T03.CDS or GRMZM2G088396_T01.CDS or GRMZM2G181192_T03.CDS or GRMZM2G181192_T02.CDS or GRMZM2G181192_T01.CDS or GRMZM2G310172_T01.CDS or GRMZM2G374213_T01.CDS
   Note: Evidence and GPR from Uniprot or BRENDA

67. L-glutamine:phenylpyruvate aminotransferase, EC 2.6.1.64
   Glutamine + H+, proton + Phenylpyruvate <-> Phenylalanine + 2-Oxoglutaramate  (chloroplast)
   Genes: unknown gene
   Note: Evidence and GPR from Uniprot or BRENDA

68. phenylpyruvate keto-enol-isomerase, EC 5.3.2.1
   H+, proton + Phenylpyruvate <-> 2-Hydroxy-3-phenylpropenoate  (chloroplast)
   Genes: Potri.T092400 or Potri.016G127300 or Potri.016G126700 or Potri.006G104500 or Potri.006G104800 or Potri.T091800 or Potri.006G104600 or Potri.016G126600 or Potri.T091950 or Potri.T091700 or Potri.006G075100 or Potri.016G126500 or Potri.018G142000 or Potri.016G126800
   Note: Evidence and GPR from Uniprot or BRENDA

69. D-amino-acid:oxygen oxidoreductase (deaminating), EC 1.4.3.3
   H2O, water + O2, oxygen + H+, proton + D-Amino acid -> Ammonia + Hydrogen peroxide + 2-Oxo acid  (chloroplast)
   Genes: Potri.005G060500 or Potri.003G041100
   Note: Evidence and GPR from Uniprot or BRENDA

70. cinnamyl-alcohol:NADP+ oxidoreductase, EC 1.1.1.195
   NADPH + H+, proton + Cinnamaldehyde <-> NADP+ + Cinnamyl alcohol  (chloroplast)
   Genes: Potri.005G243700 or Potri.016G078300 or Potri.009G063400 or Potri.009G057700 or Potri.009G057800 or Potri.001G256400 or Potri.009G057500 or Potri.T161300 or Potri.016G023300 or Potri.009G063300 or Potri.T149300 or Potri.006G199100 or Potri.007G049200 or Potri.001G300000 or Potri.016G065300 or Potri.006G024250 or Potri.009G062800 or Potri.001G268600 or Potri.009G052000 or Potri.009G095800 or Potri.009G057600 or Potri.009G063100 or Potri.009G062901
   Note: Evidence and GPR from Uniprot or BRENDA

71. 2-alpha-L-fucopyranosyl-beta-D-galactoside fucohydrolase, EC 3.2.1.63
   H2O, water + Methyl-2-alpha-L-fucopyranosyl-beta-D-galactoside -> L-Fucose + Methyl beta-D-galactoside  (chloroplast)
   Genes: Potri.001G299000 or Potri.009G093500 or Potri.001G298900 or Potri.009G093800 or Potri.009G093900
   Note: Evidence and GPR from Uniprot or BRENDA

72. sugar-phosphate phosphohydrolase, EC 3.1.3.23
   H2O, water + Sugar phosphate -> Orthophosphate + Sugar  (chloroplast)
   Genes: Potri.015G088500 or Potri.018G057500
   Note: Evidence and GPR from Uniprot or BRENDA

73. O-acetyl-ADP-D-ribose carboxylesterase, EC 3.1.1.106
   H2O, water + O-Acetyl-ADP-ribose -> Acetate + H+, proton + ADP-ribose  (chloroplast)
   Genes: Potri.013G092700
   Note: Evidence and GPR from Uniprot or BRENDA

74. fatty acylamide amidohydrolase, EC 3.5.1.99
   H2O, water + Anandamide -> Arachidonate + Ethanolamine  (chloroplast)
   Genes: Potri.001G285900 or Potri.005G070300 or Potri.007G098600
   Note: Evidence and GPR from Uniprot or BRENDA